Cardiolipin Biosynthesis CL(10:0/i-13:0/16:0/17:0) (PW182372)

Organism: Homo sapiens
Category: Metabolic

Description
Cardiolipin (CL) is an important component of the inner mitochondrial membrane where it constitutes about 20% of the total lipid composition. It is essential for the optimal function of numerous enzymes that are involved in mitochondrial energy metabolism (Wikipedia). Cardiolipin biosynthesis occurs mainly in the mitochondria, but there also exists an alternative synthesis route for CDP-diacylglycerol that takes place in the endoplasmic reticulum. This second route may supplement this pathway. All membrane-localized enzymes are coloured dark green in the image. First, dihydroxyacetone phosphate (or glycerone phosphate) from glycolysis is used by the cytosolic enzyme glycerol-3-phosphate dehydrogenase [NAD(+)] to synthesize sn-glycerol 3-phosphate. Second, the mitochondrial outer membrane enzyme glycerol-3-phosphate acyltransferase esterifies an acyl-group to the sn-1 position of sn-glycerol 3-phosphate to form 1-acyl-sn-glycerol 3-phosphate (lysophosphatidic acid or LPA). Third, the enzyme 1-acyl-sn-glycerol-3-phosphate acyltransferase converts LPA into phosphatidic acid (PA or 1,2-diacyl-sn-glycerol 3-phosphate) by esterifying an acyl-group to the sn-2 position of the glycerol backbone. PA is then transferred to the inner mitochondrial membrane to continue cardiolipin synthesis. Fourth, magnesium-dependent phosphatidate cytidylyltransferase catalyzes the conversion of PA into CDP-diacylglycerol. Fifth, CDP-diacylglycerol--glycerol-3-phosphate 3-phosphatidyltransferase synthesizes phosphatidylglycerophosphate (PGP). Sixth, phosphatidylglycerophosphatase and protein-tyrosine phosphatase dephosphorylates PGP to form phosphatidylglycerol (PG). Last, cardiolipin synthase catalyzes the synthesis of cardiolipin by transferring a phosphatidyl group from a second CDP-diacylglycerol to PG. It requires a divalent metal cation cofactor.

Reactions among these elements
1. Dihydroxyacetone phosphate + NADH => Glycerol 3-phosphate + NAD; enzyme: Glycerol-3-phosphate dehydrogenase [NAD(+)], cytoplasmic (GPD1)
2. Decanoyl-CoA + Glycerol 3-phosphate => Coenzyme A + LysoPA(10:0/0:0); enzyme: Glycerol-3-phosphate acyltransferase (GPAM), glycerol-3-phosphate acyltransferase
3. LysoPA(10:0/0:0) + Isotridecanoyl-CoA => Coenzyme A + PA(10:0/i-13:0); enzyme: 1-Acyl-sn-glycerol-3-phosphate acyltransferase epsilon

Proteins
Glycerol-3-phosphate dehydrogenase [NAD(+)], cytoplasmic (GPD1, P21695); 1-Acyl-sn-glycerol-3-phosphate acyltransferase epsilon (AGPAT5, Q9NUQ2); Phosphatidate cytidylyltransferase 2 (CDS2, O95674); CDP-diacylglycerol--glycerol-3-phosphate 3-phosphatidyltransferase, mitochondrial (PGS1, Q32NB8); Phosphatidylglycerophosphatase and protein-tyrosine phosphatase 1 (PTPMT1, Q8WUK0); Cardiolipin synthase (CRLS1, Q9UJA2); Glycerol-3-phosphate acyltransferase

Genes in the diagram
GPAM

Metabolites
Coenzyme A; Cytidine monophosphate; Cytidine triphosphate; Decanoyl-CoA; Dihydroxyacetone phosphate; Glycerol 3-phosphate; Hydrogen Ion; Isotridecanoyl-CoA; LysoPA(10:0/0:0); NAD; NADH; PA(10:0/i-13:0); PG(16:0/16:0); Phosphate; Pyrophosphate; Water

References
PMID 16678169, PMID 21173190, PMID 22409430, PMID 16460752